A KEGG organism pathway
Organism: Wolbachia endosymbiont of Onchocerca ochengi (Prokaryotes > Bacteria > Alphaproteobacteria > Wolbachia)
The steps and any description are KEGG's general ones. This genome's genes are matched to them by orthology.

Reactions
* D-Mannose 6-phosphate <=> D-Mannose 1-phosphate (R01818, EC 5.4.2.8). Catalysed by phosphomannomutase: wOo_10050.
* D-Fructose 1,6-bisphosphate => D-Fructose 6-phosphate. D-Fructose 1,6-bisphosphate + H2O <=> D-Fructose 6-phosphate + Orthophosphate (R00762, EC 3.1.3.11). Catalysed by fructose-1,6-bisphosphatase II: wOo_09770.
* D-Fructose 1,6-bisphosphate <=> D-Glyceraldehyde 3-phosphate. D-Fructose 1,6-bisphosphate <=> Glycerone phosphate + D-Glyceraldehyde 3-phosphate (R01068, EC 4.1.2.13). Catalysed by fructose-bisphosphate aldolase, class I: wOo_05050.
* D-Glyceraldehyde 3-phosphate <=> Glycerone phosphate (R01015, EC 5.3.1.1). Catalysed by triosephosphate isomerase (TIM): wOo_04840.
* D-Fructose 1-phosphate <=> Glycerone phosphate + D-Glyceraldehyde (R02568, EC 4.1.2.13). Catalysed by fructose-bisphosphate aldolase, class I: wOo_05050.

Name of this pathway: Fructose and mannose metabolism - Wolbachia endosymbiont of Onchocerca ochengi
KEGG pathway woo00051
Class: Metabolism > Carbohydrate metabolism
